One subsystem of b3708_del (aarthi31/MetQuest-OLD), a genome-scale metabolic model of Escherichia coli str. K-12 substr. MG1655: 180 reactions and 159 genes.
The model file names no subsystems; reactions are grouped by the subsystem or pathway that their identifiers have in BiGG, VMH, KEGG or MetaCyc, so a group may be only a fragment of its pathway.

1. 2 dehydro D gluconate reductase NADH
   2 Dehydro D gluconate + H + Nicotinamide adenine dinucleotide reduced → D Gluconate + NAD+  (cytosol)
   Genes: ghrB

2. 5 dehydro D gluconate reductase, EC 1.1.1, 1.1.1.69
   5 Dehydro D gluconate + H + Nicotinamide adenine dinucleotide phosphate reduced ⇌ D Gluconate + NADP+  (cytosol)
   Genes: idnO

3. gluconokinase, EC 2.7.1.12
   ATP + D Gluconate → 6 Phospho D gluconate + ADP + H  (cytosol)
   Genes: idnK or gntK

4. 2 dehydro D gluconate reductase NADPH, EC 1.1.1.215
   2 Dehydro D gluconate + H + Nicotinamide adenine dinucleotide phosphate reduced → D Gluconate + NADP+  (cytosol)
   Genes: ghrB

5. 3 hydroxycinnamate hydroxylase, EC 1.14.13.127
   3 hydroxycinnamic acid + H + Nicotinamide adenine dinucleotide reduced + O2 → 2 3 dihydroxicinnamic acid + H2O + NAD+  (cytosol)
   Genes: mhpA

6. 2 3 dihydroxycinnamate 1 2 dioxygenase, EC 1.13.11.16
   2 3 dihydroxicinnamic acid + O2 → H + 2 hydroxy 6 ketononatrienedioate  (cytosol)
   Genes: mhpB

7. 2 hydroxy 6 ketononotrienedioate hydrolase, EC 3.7.1.14
   H2O + 2 hydroxy 6 ketononatrienedioate → Fumarate + H + 2 Oxopent 4 enoate  (cytosol)
   Genes: mhpC

8. 2 oxopent 4 enoate hydratase, EC 4.2.1.80
   H2O + 2 Oxopent 4 enoate → 4 Hydroxy 2 oxopentanoate  (cytosol)
   Genes: mhpD

9. 4 hydroxy 2 oxopentanoate aldolase, EC 4.1.2, 4.1.2.n4, 4.1.3.39
   4 Hydroxy 2 oxopentanoate → Acetaldehyde + Pyruvate  (cytosol)
   Genes: mhpE

10. aldehyde dehydrogenase acetaldehyde NAD, EC 1.2.1.3, 1.2.1.5
   Acetaldehyde + H2O + NAD+ → Acetate + 2 H + Nicotinamide adenine dinucleotide reduced  (cytosol)
   Genes: puuC

11. aldehyde dehydrogenase acetaldehyde NADP, EC 1.2.1.-, 1.2.1.4, 1.2.1.5
   Acetaldehyde + H2O + NADP+ → Acetate + 2 H + Nicotinamide adenine dinucleotide phosphate reduced  (cytosol)
   Genes: aldB

12. 2 dehydro 3 deoxy 6 phosphogalactonate aldolase, EC 4.1.2.21, 4.1.2.55
   2 Dehydro 3 deoxy D galactonate 6 phosphate ⇌ Glyceraldehyde 3 phosphate + Pyruvate  (cytosol)
   Genes: dgoA

13. Tagatose bisphosphate aldolase, EC 4.1.2.40
   D Tagatose 1 6 biphosphate ⇌ Dihydroxyacetone phosphate + Glyceraldehyde 3 phosphate  (cytosol)
   Genes: (kbaZ and kbaY) or (gatZ and gatY)

14. L fuculose 1 phosphate aldolase, EC 4.1.2.17
   L Fuculose 1 phosphate ⇌ Dihydroxyacetone phosphate + L Lactaldehyde  (cytosol)
   Genes: fucA or ygbL

15. glycerol 3 phosphate dehydrogenase NADP, EC 1.1.1.94
   Glycerol 3 phosphate + NADP+ ⇌ Dihydroxyacetone phosphate + H + Nicotinamide adenine dinucleotide phosphate reduced  (cytosol)
   Genes: gpsA

16. Rhamnulose 1 phosphate aldolase, EC 4.1.2.19
   L Rhamnulose 1 phosphate ⇌ Dihydroxyacetone phosphate + L Lactaldehyde  (cytosol)
   Genes: rhaD

17. lactaldehyde dehydrogenase, EC 1.2.1.22
   H2O + L Lactaldehyde + NAD+ → 2 H + L Lactate + Nicotinamide adenine dinucleotide reduced  (cytosol)
   Genes: aldA

18. lacaldehyde reductase S propane 1 2 diol forming, EC 1.1.1.77
   H + L Lactaldehyde + Nicotinamide adenine dinucleotide reduced ⇌ S Propane 1 2 diol + NAD+  (cytosol)
   Genes: fucO

19. methylisocitrate lyase, EC 4.1.3.30
   methylisocitrate ⇌ Pyruvate + Succinate  (cytosol)
   Genes: prpB

20. Propanoyl CoA succinate CoA transferase, EC 2.8.3.1
   Propanoyl CoA + Succinate → Propionate n C30 + Succinyl CoA  (cytosol)
   Genes: scpC

21. acetate CoA ligase ADP forming, EC 6.2.1.13
   ATP + CoA + Propionate n C30 → ADP + Phosphate + Propanoyl CoA  (cytosol)
   Genes: prpE

22. 2 methylcitrate synthase, EC 2.3.3.5
   H2O + Oxaloacetate + Propanoyl CoA → 2 Methylcitrate + CoA + H  (cytosol)
   Genes: prpC

23. 2 methylcitrate dehydratase, EC 4.2.1.79
   2 Methylcitrate → cis 2 Methylaconitate + H2O  (cytosol)
   Genes: prpD

24. Phosphate acetyltransferase, EC 2.3.1.222, 2.3.1.8
   Phosphate + Propanoyl CoA → CoA + Propanoyl phosphate  (cytosol)
   Genes: pta

25. Propionate kinase, EC 2.7.2.15
   ADP + Propanoyl phosphate ⇌ ATP + Propionate n C30  (cytosol)
   Genes: tdcD

26. Methylmalonyl CoA mutase, EC 5.4.99.2
   Succinyl CoA → R Methylmalonyl CoA  (cytosol)
   Genes: scpA

27. methylmalonyl CoA epimerase, EC 5.1.99.1
   R Methylmalonyl CoA ⇌ S Methylmalonyl CoA  (cytosol)

28. Methylmalonyl CoA decarboxylase, EC 4.1.1.41, 4.1.1.9
   H + S Methylmalonyl CoA → CO2 + Propanoyl CoA  (cytosol)
   Genes: scpB

29. 3 3 hydroxy phenyl propionate hydroxylase, EC 1.14.13.127
   3 3 hydroxy phenyl propionate + H + Nicotinamide adenine dinucleotide reduced + O2 → 3 2 3 Dihydroxyphenyl propanoate + H2O + NAD+  (cytosol)
   Genes: mhpA

30. 2 3 dihydroxypheylpropionate 1 2 dioxygenase, EC 1.13.11.16
   3 2 3 Dihydroxyphenyl propanoate + O2 → H + 2 Hydroxy 6 oxonona 2 4 diene 1 9 dioate  (cytosol)
   Genes: mhpB

31. 2 hydroxy 6 ketonona 2 4 dienedioic acid hydrolase, EC 3.7.1.14
   H2O + 2 Hydroxy 6 oxonona 2 4 diene 1 9 dioate → H + 2 Oxopent 4 enoate + Succinate  (cytosol)
   Genes: mhpC

32. arabinose 5 phosphate isomerase, EC 5.3.1.13
   D Ribulose 5 phosphate ⇌ D Arabinose 5 phosphate  (cytosol)
   Genes: gutQ or kdsD

33. alpha amylase
   1 4 alpha D glucan → Maltohexaose  (cytosol)
   Genes: amyA

34. Amylomaltase maltohexaose, EC 2.4.1.25
   Maltose + Maltohexaose → D Glucose + Maltoheptaose  (cytosol)
   Genes: malQ

35. D glucose O acetyltransferase, EC 2.3.1.79
   Acetyl CoA + D Glucose ⇌ 6 Acetyl D glucose + CoA  (cytosol)
   Genes: maa

36. xylose isomerase, EC 5.3.1.5
   D Glucose ⇌ D Fructose  (cytosol)
   Genes: xylA

37. hexokinase D fructoseATP, EC 2.7.1.1, 2.7.1.4
   ATP + D Fructose → ADP + D Fructose 6 phosphate + H  (cytosol)
   Genes: mak

38. Allulose 6 phosphate epimerase, EC 5.1.3, 5.1.3.-
   Allulose 6 phosphate ⇌ D Fructose 6 phosphate  (cytosol)
   Genes: alsE

39. D fructose 6 phosphate phosphatase
   D Fructose 6 phosphate + H2O → D Fructose + Phosphate  (cytosol)
   Genes: ybiV

40. mannitol 1 phosphate 5 dehydrogenase, EC 1.1.1.17
   D Mannitol 1 phosphate + NAD+ ⇌ D Fructose 6 phosphate + H + Nicotinamide adenine dinucleotide reduced  (cytosol)
   Genes: mtlD

41. mannose 6 phosphate isomerase, EC 5.3.1.8
   D Mannose 6 phosphate ⇌ D Fructose 6 phosphate  (cytosol)
   Genes: manA

42. sorbitol 6 phosphate dehydrogenase, EC 1.1.1.140
   NAD+ + D Sorbitol 6 phosphate ⇌ D Fructose 6 phosphate + H + Nicotinamide adenine dinucleotide reduced  (cytosol)
   Genes: srlD

43. Maltodextrin glucosidase maltoheptaose, EC 3.2.1.20
   H2O + Maltoheptaose → D Glucose + Maltohexaose  (cytosol)
   Genes: malZ

44. Maltodextrin glucosidase maltohexaose, EC 3.2.1.20
   H2O + Maltohexaose → D Glucose + Maltopentaose  (cytosol)
   Genes: malZ

45. Amylomaltase maltopentaose, EC 2.4.1.25
   Maltose + Maltopentaose → D Glucose + Maltohexaose  (cytosol)
   Genes: malQ

46. Maltodextrin phosphorylase maltohexaose, EC 2.4.1.1
   Maltohexaose + Phosphate ⇌ D Glucose 1 phosphate + Maltopentaose  (cytosol)
   Genes: malP

47. Maltodextrin phosphorylase maltopentaose, EC 2.4.1.1
   Maltopentaose + Phosphate ⇌ D Glucose 1 phosphate + Maltotetraose  (cytosol)
   Genes: malP

48. Maltodextrin phosphorylase maltoheptaose, EC 2.4.1.1
   Maltoheptaose + Phosphate ⇌ D Glucose 1 phosphate + Maltohexaose  (cytosol)
   Genes: malP

49. phosphoglucomutase, EC 5.4.2.2, 5.4.2.5, 5.4.2.8
   D Glucose 1 phosphate ⇌ D Glucose 6 phosphate  (cytosol)
   Genes: pgm or yqaB

50. Fructoselysine phosphate deglycase
   fructoselysine Phosphate + H2O ⇌ D Glucose 6 phosphate + L Lysine  (cytosol)
   Genes: frlB

51. alpha alpha trehalose phosphate synthase UDP forming, EC 2.4.1.15
   D Glucose 6 phosphate + UDPglucose → H + alpha alpha Trehalose 6 phosphate + UDP  (cytosol)
   Genes: otsA

52. trehalose 6 phosphate hydrolase, EC 3.2.1.122, 3.2.1.93
   H2O + alpha alpha Trehalose 6 phosphate → D Glucose 6 phosphate + D Glucose  (cytosol)
   Genes: treC

53. trehalose phosphatase, EC 3.1.3.12
   H2O + alpha alpha Trehalose 6 phosphate → Phosphate + Trehalose  (cytosol)
   Genes: otsB

54. alpha alpha trehalase, EC 3.2.1.28
   H2O + Trehalose → 2 D Glucose  (cytosol)
   Genes: treF

55. UDPglucose hexose 1 phosphate uridylyltransferase, EC 2.7.7.12
   alpha D Galactose 1 phosphate + UDPglucose ⇌ D Glucose 1 phosphate + UDPgalactose  (cytosol)
   Genes: galT

56. UDPglucose 4 epimerase, EC 5.1.3.2
   UDPglucose ⇌ UDPgalactose  (cytosol)
   Genes: galE

57. Amylomaltase maltotetraose, EC 2.4.1.25
   Maltose + Maltotetraose → D Glucose + Maltopentaose  (cytosol)
   Genes: malQ

58. Maltodextrin glucosidase maltopentaose, EC 3.2.1.20, 3.2.1.74
   H2O + Maltopentaose → D Glucose + Maltotetraose  (cytosol)
   Genes: malZ

59. Maltodextrin glucosidase maltotetraose
   H2O + Maltotetraose → D Glucose + Maltotriose  (cytosol)
   Genes: malZ

60. Amylomaltase maltotriose, EC 2.4.1.25
   Maltose + Maltotriose → D Glucose + Maltotetraose  (cytosol)
   Genes: malQ

61. Maltodextrin glucosidase maltotriose, EC 3.2.1.20
   H2O + Maltotriose → D Glucose + Maltose  (cytosol)
   Genes: malZ

62. maltose O acetyltransferase, EC 2.3.1.79
   Acetyl CoA + Maltose ⇌ Acetyl maltose + CoA  (cytosol)
   Genes: maa

63. alpha amylase periplasm
   1 4 alpha D glucan → Maltohexaose  (periplasm)
   Genes: malS

64. Arbutin 6 phosphate glucohydrolase, EC 3.2.1.86
   Arbutin 6 phosphate + H2O → D Glucose 6 phosphate + Hydroquinone  (cytosol)
   Genes: bglA

65. acetyl CoAacetoacetyl CoA transferase, EC 2.8.3.8, 2.8.3.9
   Acetoacetate + Acetyl CoA → Acetoacetyl CoA + Acetate  (cytosol)
   Genes: atoD and atoA

66. N acetylmuramate 6 phosphate hydrolase, EC 4.2.1.126
   N acetylmuramate 6 phosphate + H2O → N Acetyl D glucosamine 6 phosphate + D Lactate  (cytosol)

67. N acetylglucosamine 6 phosphate deacetylase, EC 3.5.1.25
   N Acetyl D glucosamine 6 phosphate + H2O → Acetate + D Glucosamine 6 phosphate  (cytosol)
   Genes: nagA

68. glucosamine 6 phosphate deaminase, EC 3.5.99.6
   D Glucosamine 6 phosphate + H2O → D Fructose 6 phosphate + Ammonium  (cytosol)
   Genes: nagB

69. N acetylmannosamine 6 phosphate epimerase, EC 5.1.3.9
   N Acetyl D mannosamine 6 phosphate ⇌ N Acetyl D glucosamine 6 phosphate  (cytosol)
   Genes: nanE

70. N Acetylneuraminate lyase, EC 4.1.3.3
   N Acetylneuraminate → N Acetyl D mannosamine + Pyruvate  (cytosol)
   Genes: nanA

71. N acetyl D mannosamine kinase, EC 2.7.1.60
   N Acetyl D mannosamine + ATP → N Acetyl D mannosamine 6 phosphate + ADP + H  (cytosol)
   Genes: nanK

72. adenosine hydrolase, EC 3.2.2.1, 3.2.2.7, 3.2.2.8
   Adenosine + H2O → Adenine + D Ribose  (cytosol)
   Genes: rihC

73. ribokinase, EC 2.7.1.15
   ATP + D Ribose → ADP + H + alpha D Ribose 5 phosphate  (cytosol)
   Genes: rbsK

74. phosphopentomutase, EC 5.4.2, 5.4.2.2, 5.4.2.7
   alpha D Ribose 1 phosphate ⇌ alpha D Ribose 5 phosphate  (cytosol)
   Genes: deoB or yhfW

75. ribose 5 phosphate phosphatase
   H2O + alpha D Ribose 5 phosphate → Phosphate + D Ribose  (cytosol)
   Genes: ybiV

76. alcohol dehydrogenase glycerol, EC 1.1.1.21, 1.1.1.72
   D Glyceraldehyde + H + Nicotinamide adenine dinucleotide reduced ⇌ Glycerol + NAD+  (cytosol)
   Genes: frmA

77. Glycerol dehydrogenase, EC 1.1.1.6
   Glycerol + NAD+ → Dihydroxyacetone + H + Nicotinamide adenine dinucleotide reduced  (cytosol)
   Genes: gldA

78. Dihydroxyacetone phosphotransferase, EC 2.7.1.121
   Dihydroxyacetone + Phosphoenolpyruvate → Dihydroxyacetone phosphate + Pyruvate  (cytosol)
   Genes: dhaK and dhaL and dhaM and ptsH and ptsI

79. glycerol kinase, EC 2.7.1.30
   ATP + Glycerol → ADP + Glycerol 3 phosphate + H  (cytosol)
   Genes: glpK

80. glycerol 3 phosphatase, EC 3.1.3.2, 3.1.3.21
   Glycerol 3 phosphate + H2O → Glycerol + Phosphate  (cytosol)
   Genes: ybiV

81. aldehyde dehydrogenase propanal NADP
   H2O + NADP+ + Propanal → 2 H + Nicotinamide adenine dinucleotide phosphate reduced + Propionate n C30  (cytosol)
   Genes: aldB

82. aldehyde dehydrogenase butanal NAD
   Butanal + H2O + NAD+ → Butyrate n C40 + 2 H + Nicotinamide adenine dinucleotide reduced  (cytosol)

83. Acetyl CoAbutyrate CoA transferase, EC 2.8.3.8
   Acetyl CoA + Butyrate n C40 → Acetate + Butanoyl CoA  (cytosol)
   Genes: atoD and atoA

84. Allose kinase, EC 2.7.1.55
   D Allose + ATP → ADP + D Allose 6 phosphate + H  (cytosol)
   Genes: alsK

85. Allose 6 phosphate isomerase, EC 5.3.1.6
   D Allose 6 phosphate ⇌ Allulose 6 phosphate  (cytosol)
   Genes: rpiB

86. allantoate amidohydrolase, EC 3.5.3.9
   Allantoate + 2 H2O + 2 H → CO2 + 2 Ammonium + Ureidoglycolate  (cytosol)
   Genes: allC

87. ureidoglycolate dehydrogenase, EC 1.1.1.154, 1.1.1.350
   NAD+ + Ureidoglycolate → H + Nicotinamide adenine dinucleotide reduced + Oxalureate  (cytosol)
   Genes: allD

88. altronate hydrolase, EC 4.2.1.7
   D Altronate → 2 Dehydro 3 deoxy D gluconate + H2O  (cytosol)
   Genes: uxaA

89. 2 dehydro 3 deoxygluconokinase, EC 2.7.1.178, 2.7.1.45
   2 Dehydro 3 deoxy D gluconate + ATP → 2 Dehydro 3 deoxy D gluconate 6 phosphate + ADP + H  (cytosol)
   Genes: kdgK

90. L arabinose isomerase, EC 5.3.1.4, 5.3.1.5
   L Arabinose ⇌ L Ribulose  (cytosol)
   Genes: araA

91. L ribulokinase L ribulose, EC 2.7.1.16
   ATP + L Ribulose → ADP + H + L Ribulose 5 phosphate  (cytosol)
   Genes: araB

92. L ribulose phosphate 4 epimerase, EC 5.1.3.4
   L Ribulose 5 phosphate ⇌ D Xylulose 5 phosphate  (cytosol)
   Genes: araD or ulaF or sgbE

93. L ascorbate 6 phosphate lactonase, EC 3.1.1, 3.1.1.-
   L ascorbate 6 phosphate + H2O → 3 keto L gulonate 6 phosphate + H  (cytosol)
   Genes: ulaG

94. 3 keto L gulonate 6 phosphate decarboxylase, EC 4.1.1.85
   3 keto L gulonate 6 phosphate + H → CO2 + L Xylulose 5 phosphate  (cytosol)
   Genes: ulaD or sgbH

95. L xylulose 5 phosphate 3 epimerase, EC 5.-.-.-, 5.1.3.22
   L Xylulose 5 phosphate → L Ribulose 5 phosphate  (cytosol)
   Genes: ulaE

96. Cinnamate dioxygenase, EC 1.14.12.19
   trans Cinnamate + H + Nicotinamide adenine dinucleotide reduced + O2 → cis 3 3 carboxyethenyl 3 5 cyclohexadiene 1 2 diol + NAD+  (cytosol)
   Genes: hcaE and hcaF and hcaC and hcaD

97. 2 3 dihydroxycinnamate dehydrogenase, EC 1.3.1.87
   cis 3 3 carboxyethenyl 3 5 cyclohexadiene 1 2 diol + NAD+ → 2 3 dihydroxicinnamic acid + H + Nicotinamide adenine dinucleotide reduced  (cytosol)
   Genes: hcaB

98. Cytidine hydrolase, EC 3.2.2.3, 3.2.2.8
   Cytidine + H2O → Cytosine + D Ribose  (cytosol)
   Genes: rihB or rihA or rihC

99. 2 3 diaminopropionate amonnia lyase, EC 4.3.1.15
   2 3 diaminopropionate + H2O → 2 Ammonium + Pyruvate  (cytosol)
   Genes: ygeX

100. 2 5 diketo D gluconate reductase
   2 5 diketo D gluconate + H + Nicotinamide adenine dinucleotide phosphate reduced → 2 Dehydro L gulonate + NADP+  (cytosol)
   Genes: dkgA or dkgB

101. 2 dehydro L gulonate reductase NADH
   2 Dehydro L gulonate + H + Nicotinamide adenine dinucleotide reduced → L Idonate + NAD+  (cytosol)
   Genes: ghrB

102. L idonate 5 dehydrogenase, EC 1.1.1.264, 1.1.1.366
   5 Dehydro D gluconate + H + Nicotinamide adenine dinucleotide reduced ⇌ L Idonate + NAD+  (cytosol)
   Genes: idnD

103. 2 dehydro L gulonate reductase NADPH
   2 Dehydro L gulonate + H + Nicotinamide adenine dinucleotide phosphate reduced → L Idonate + NADP+  (cytosol)
   Genes: ghrB

104. 2 5 diketo D gluconate reductase NADH
   2 5 diketo D gluconate + H + Nicotinamide adenine dinucleotide reduced → 5 Dehydro D gluconate + NAD+  (cytosol)
   Genes: ghrB

105. L indonate 5 dehydrogenase NADP, EC 1.1.1.264
   5 Dehydro D gluconate + H + Nicotinamide adenine dinucleotide phosphate reduced → L Idonate + NADP+  (cytosol)
   Genes: idnD

106. 2 5 diketo D gluconate reductase NADPH, EC 1.1.1, 1.1.1.215
   2 5 diketo D gluconate + H + Nicotinamide adenine dinucleotide phosphate reduced → 5 Dehydro D gluconate + NADP+  (cytosol)
   Genes: ghrB

107. 2 3 dioxo L gulonate reductase, EC 1.1.1.130
   2 3 Dioxo L gulonate + H + Nicotinamide adenine dinucleotide reduced → 3 Dehydro L gulonate + NAD+  (cytosol)
   Genes: yiaK

108. 3 keto L gulonate kinase, EC 2.7.1.53
   3 Dehydro L gulonate + ATP → 3 keto L gulonate 6 phosphate + ADP + H  (cytosol)
   Genes: lyxK

109. L fucose isomerase, EC 5.3.1.3
   L Fucose ⇌ L fuculose  (cytosol)
   Genes: fucI

110. L fuculokinase, EC 2.7.1.51
   ATP + L fuculose → ADP + L Fuculose 1 phosphate + H  (cytosol)
   Genes: fucK

111. beta fructofuranosidase, EC 3.2.1.26
   H2O + Sucrose 6 phosphate → D Fructose + D Glucose 6 phosphate  (cytosol)

112. fructose 1 phosphate kinase, EC 2.7.1.56
   ATP + D Fructose 1 phosphate → ADP + D Fructose 1 6 bisphosphate + H  (cytosol)
   Genes: fruK

113. fructoselysine 3 epimerase
   psicoselysine ⇌ fructoselysine  (cytosol)
   Genes: frlC

114. Fructoselysine Kinase
   ATP + fructoselysine → ADP + fructoselysine Phosphate + H  (cytosol)
   Genes: frlD

115. glycerol 2 phosphate phosphatase periplasmic, EC 3.1.3.19
   Glycerol 2 phosphate + H2O → Glycerol + Phosphate  (periplasm)
   Genes: aphA

116. galactarate dehydratase, EC 4.2.1.42
   D Galactarate → 5 Dehydro 4 deoxy D glucarate + H2O  (cytosol)
   Genes: garD

117. 5 dehydro 4 deoxyglucarate aldolase, EC 4.1.2.20
   5 Dehydro 4 deoxy D glucarate → 2 Hydroxy 3 oxopropanoate + Pyruvate  (cytosol)
   Genes: garL

118. hydroxypyruvate isomerase, EC 5.3.1.22
   Hydroxypyruvate ⇌ 2 Hydroxy 3 oxopropanoate  (cytosol)
   Genes: hyi

119. tartronate semialdehyde reductase, EC 1.1.1, 1.1.1.60
   2 Hydroxy 3 oxopropanoate + H + Nicotinamide adenine dinucleotide reduced ⇌ R Glycerate + NAD+  (cytosol)
   Genes: glxR or garR

120. L galactonate oxidoreductase, EC 1.1.1.
   L Galactonate + NAD+ → H + Nicotinamide adenine dinucleotide reduced + D Tagaturonate  (cytosol)
   Genes: lgoD

121. glucuronate isomerase D galacturonate, EC 5.3.1.12
   D Galacturonate ⇌ D Tagaturonate  (cytosol)
   Genes: uxaC

122. tagaturonate reductase, EC 1.1.1.58
   D Altronate + NAD+ ⇌ H + Nicotinamide adenine dinucleotide reduced + D Tagaturonate  (cytosol)
   Genes: uxaB

123. galactonate dehydratase, EC 4.2.1.140, 4.2.1.6
   D Galactonate → 2 Dehydro 3 deoxy D galactonate + H2O  (cytosol)
   Genes: dgoD

124. 2 dehydro 3 deoxygalactonokinase, EC 2.7.1.178, 2.7.1.58
   2 Dehydro 3 deoxy D galactonate + ATP → 2 Dehydro 3 deoxy D galactonate 6 phosphate + ADP + H  (cytosol)
   Genes: dgoK

125. aldose 1 epimerase, EC 5.1.3.3
   beta D Galactose → D Galactose  (periplasm)
   Genes: galM

126. a galactosidase melibiose, EC 3.2.1.22
   H2O + Melibiose → D Galactose + D Glucose  (cytosol)
   Genes: melA

127. galactokinase, EC 2.7.1.6
   ATP + D Galactose ⇌ ADP + alpha D Galactose 1 phosphate + H  (cytosol)
   Genes: galK or wcaK

128. glucarate dehydratase, EC 4.2.1.40
   D Glucarate → 5 Dehydro 4 deoxy D glucarate + H2O  (cytosol)
   Genes: gudD or gudX

129. Galactitol 1 phosphate dehydrogenase, EC 1.1.1.251, 1.1.1.
   Galactitol 1 phosphate + NAD+ ⇌ H + Nicotinamide adenine dinucleotide reduced + D Tagatose 6 phosphate  (cytosol)
   Genes: gatD

130. Phosphofructokinase, EC 2.7.1.11, 2.7.1.144, 2.7.1.56
   ATP + D Tagatose 6 phosphate → ADP + H + D Tagatose 1 6 biphosphate  (cytosol)
   Genes: pfkA

131. glucuronate isomerase D glucuronate, EC 5.3.1.12
   D Glucuronate ⇌ D Fructuronate  (cytosol)
   Genes: uxaC

132. Mannonate oxidoreductase, EC 1.1.1.57
   D Mannonate + NAD+ ⇌ D Fructuronate + H + Nicotinamide adenine dinucleotide reduced  (cytosol)
   Genes: uxuB

133. Hydroxypyruvate reductase NADH, EC 1.1.1.26, 1.1.1.29, 1.1.1.81
   H + Hydroxypyruvate + Nicotinamide adenine dinucleotide reduced → R Glycerate + NAD+  (cytosol)
   Genes: ghrA or ghrB

134. Hydroxypyruvate reductase NADPH, EC 1.1.1, 1.1.1.79, 1.1.1.81
   H + Hydroxypyruvate + Nicotinamide adenine dinucleotide phosphate reduced → R Glycerate + NADP+  (cytosol)
   Genes: ghrB or ghrA

135. Acetyl CoAhexanoate CoA transferase, EC 2.8.3.8
   Acetyl CoA + Hexanoate n C60 → Acetate + Hexanoyl CoA n C60CoA  (cytosol)
   Genes: atoD and atoA

136. b galactosidase, EC 3.2.1.108, 3.2.1.23
   H2O + Lactose → D Galactose + D Glucose  (cytosol)
   Genes: lacZ

137. b galactosidase, EC 3.2.1.108, 3.2.1.23
   H2O + Lactose → D Galactose + D Glucose  (periplasm)
   Genes: bglX

138. Lyxose isomerase, EC 5.3.1.-
   L Lyxose → L Xylulose  (cytosol)
   Genes: rhaA

139. L xylulokinase, EC 2.7.1.53
   ATP + L Xylulose → ADP + H + L Xylulose 5 phosphate  (cytosol)
   Genes: araB or lyxK

140. malate decarboxylating oxidoreductase decarboxylating, EC 1.1.1.83
   D Malate + NAD+ → CO2 + Nicotinamide adenine dinucleotide reduced + Pyruvate  (cytosol)
   Genes: dmlA

141. 2 O alpha mannosyl 6 phosphate D glycerate hydrolase, EC 3.2.1.170
   H2O + 2 alpha D Mannosyl 6 phosphate D glycerate → R Glycerate + D Mannose 6 phosphate  (cytosol)
   Genes: mngB

142. mannose 6 phosphate phosphatase
   H2O + D Mannose 6 phosphate → D Mannose + Phosphate  (cytosol)
   Genes: ybiV

143. hexokinase D mannoseATP, EC 2.7.1.1, 2.7.1.7
   ATP + D Mannose → ADP + H + D Mannose 6 phosphate  (cytosol)

144. phosphomannomutase, EC 5.4.2.8
   D Mannose 1 phosphate ⇌ D Mannose 6 phosphate  (cytosol)
   Genes: cpsG

145. D mannonate hydrolyase, EC 4.2.1.8
   D Mannonate → 2 Dehydro 3 deoxy D gluconate + H2O  (cytosol)
   Genes: uxuA

146. 2 Oxobutanoate formate lyase, EC 2.3.1, 2.3.1.54
   2 Oxobutanoate + CoA → Formate + Propanoyl CoA  (cytosol)
   Genes: ((pflA and pflB) and grcA) or (pflA and pflB) or (pflA and tdcE)

147. phenylacetate CoA ligase, EC 6.2.1.30
   ATP + CoA + Phenylacetic acid → AMP + Phenylacetyl CoA + Diphosphate  (cytosol)
   Genes: paaK

148. Phosphoglycolate phosphatase, EC 3.1.3.18
   2 Phosphoglycolate + H2O → Glycolate + Phosphate  (cytosol)
   Genes: gph

149. Glycolate oxidase
   Glycolate + Ubiquinone 8 → Glyoxylate + Ubiquinol 8  (cytosol)
   Genes: glcD and glcF and glcE

150. Glycolate oxidase
   Glycolate + Menaquinone 8 → Glyoxylate + Menaquinol 8  (cytosol)
   Genes: glcD and glcF and glcE

151. Glycolate oxidase
   2 Demethylmenaquinone 8 + Glycolate → 2 Demethylmenaquinol 8 + Glyoxylate  (cytosol)
   Genes: glcD and glcF and glcE

152. Phytase periplasm
   6 H2O + myo Inositol hexakisphosphate → myo Inositol + 6 Phosphate  (periplasm)
   Genes: appA

153. phosphopentomutase 2 deoxyribose, EC 5.4.2.7
   2 Deoxy D ribose 1 phosphate ⇌ 2 Deoxy D ribose 5 phosphate  (cytosol)
   Genes: deoB

154. deoxyribose phosphate aldolase, EC 4.1.2.4
   2 Deoxy D ribose 5 phosphate → Acetaldehyde + Glyceraldehyde 3 phosphate  (cytosol)
   Genes: deoC

155. Phenylpropanoate Dioxygenase, EC 1.14.12.19
   H + Nicotinamide adenine dinucleotide reduced + O2 + Phenylpropanoate → cis 3 3 carboxyethyl 3 5 cyclohexadiene 1 2 diol + NAD+  (cytosol)
   Genes: hcaE and hcaF and hcaC and hcaD

156. 2 3 dihydroxyphenylpropionate dehydrogenase, EC 1.3.1.87
   cis 3 3 carboxyethyl 3 5 cyclohexadiene 1 2 diol + NAD+ → 3 2 3 Dihydroxyphenyl propanoate + H + Nicotinamide adenine dinucleotide reduced  (cytosol)
   Genes: hcaB

157. ribose 1 phosphokinase
   ATP + alpha D Ribose 1 phosphate → ADP + H + D Ribose 1 5 bisphosphate  (cytosol)

158. ribose 1 5 bisphosphokinase, EC 2.7.4.23
   ATP + D Ribose 1 5 bisphosphate → ADP + 5 Phospho alpha D ribose 1 diphosphate  (cytosol)
   Genes: phnN

159. ribose 5 phosphate phosphatase
   H2O + alpha D Ribose 5 phosphate → Phosphate + D Ribose  (periplasm)
   Genes: aphA

160. L rhamnose isomerase, EC 5.3.1.14
   L Rhamnose ⇌ L Rhamnulose  (cytosol)
   Genes: rhaA

161. rhamnulokinase, EC 2.7.1.5
   ATP + L Rhamnulose → ADP + H + L Rhamnulose 1 phosphate  (cytosol)
   Genes: rhaB

162. L tartrate dehydratase, EC 4.2.1.32
   L tartrate → H2O + Oxaloacetate  (cytosol)
   Genes: ttdA and ttdB

163. Taurine dioxygenase, EC 1.14.11.17
   2 Oxoglutarate + O2 + Taurine → Aminoacetaldehyde + CO2 + H + Sulfite + Succinate  (cytosol)
   Genes: tauD

164. alpha alpha trehalase periplasm, EC 3.2.1.28
   H2O + Trehalose → 2 D Glucose  (periplasm)
   Genes: treA

165. UDP N acetyl D galactosamine pyrophosphohydrolase periplasm, EC 3.6.1.45
   H2O + UDP N acetyl D galactosamine → N Acetyl D galactosamine 1 phosphate + 2 H + UMP  (periplasm)
   Genes: ushA

166. N acetyl D galactosamine 1 phosphatase periplasm, EC 3.1.3.10
   N Acetyl D galactosamine 1 phosphate + H2O → N Acetyl D galactosamine + Phosphate  (periplasm)

167. UDP N acetyl D glucosamine pyrophosphohydrolase periplasm, EC 3.6.1.45
   H2O + UDP N acetyl D glucosamine → N Acetyl D glucosamine 1 phosphate + 2 H + UMP  (periplasm)
   Genes: ushA

168. N acetyl D glucosamine 1 phosphatase periplasm, EC 3.1.3.10
   N Acetyl D glucosamine 1 phosphate + H2O → N Acetyl D glucosamine + Phosphate  (periplasm)

169. UDPgalactose pyrophosphohydrolase, EC 3.6.1.45
   H2O + UDPgalactose → alpha D Galactose 1 phosphate + 2 H + UMP  (periplasm)
   Genes: ushA

170. D galactose 1 phosphatase, EC 3.1.3.94
   alpha D Galactose 1 phosphate + H2O → D Galactose + Phosphate  (periplasm)
   Genes: agp

171. UDPglucose pyrophosphohydrolase, EC 3.6.1.45, 3.6.1.8, 3.6.1.9
   H2O + UDPglucose → D Glucose 1 phosphate + 2 H + UMP  (periplasm)
   Genes: ushA

172. UDP D glucuronate pyrophosphohydrolase periplasm
   H2O + UDP D glucuronate → D Glucuronate 1 phosphate + 2 H + UMP  (periplasm)
   Genes: ushA

173. Glucuronate 1 phosphate phosphatase periplasm
   D Glucuronate 1 phosphate + H2O → D Glucuronate + Phosphate  (periplasm)

174. Uridine hydrolase, EC 3.2.2.3
   H2O + Uridine → D Ribose + Uracil  (cytosol)
   Genes: rihB or rihA or rihC

175. xylose isomerase, EC 5.3.1.5
   D Xylose ⇌ D Xylulose  (cytosol)
   Genes: xylA

176. xylulokinase, EC 2.7.1.17
   ATP + D Xylulose → ADP + H + D Xylulose 5 phosphate  (cytosol)
   Genes: xylB or araB

177. gamma glutamyl gamma aminobutyric acid dehydrogenase, EC 1.2.1.-
   gamma glutamyl gamma butyraldehyde + H2O + NADP+ ⇌ gamma glutamyl gamma aminobutyric acid + 2 H + Nicotinamide adenine dinucleotide phosphate reduced  (cytosol)
   Genes: puuC

178. gamma glutamyl gamma aminobutyric acid hydrolase, EC 3.5.1.94
   gamma glutamyl gamma aminobutyric acid + H2O → 4 Aminobutanoate + L Glutamate  (cytosol)
   Genes: puuD

179. gamma glutamyl putrescine synthase, EC 6.3.1.11
   ATP + L Glutamate + Putrescine → ADP + gamma glutamyl putrescine + H + Phosphate  (cytosol)
   Genes: puuA

180. gamma glutamyl putrescine oxidase
   gamma glutamyl putrescine + H2O + O2 → gamma glutamyl gamma butyraldehyde + Hydrogen peroxide + Ammonium  (cytosol)
   Genes: puuB

Genes: ghrB, mhpA, lyxK, idnO, gutQ, kdsD, amyA, malS, bglA, atoD, atoA, prpE, nanA, rihC, nagA, frmA, puuC, aldB, alsK, rpiB, allC, alsE, uxaA, malQ, nanE, nanK, araA, ulaG, hcaE, hcaF, hcaC, hcaD, rihB, rihA, ygeX, dgoK, kdgK, dgoA, dhaK, dhaL, dhaM, ptsH, ptsI, hcaB, mhpB, dkgA, dkgB, yiaK, deoC, ybiV, fucI, fucK, fucA, ygbL, fruK, frlB, frlC, frlD, aphA, gpsA, nagB, agp, garD, lgoD, dgoD, galK, wcaK, galM, melA, puuD, puuB, puuA, maa, garL, gudD, gudX, gatD, gldA, glcD, glcF, glcE, glpK, idnK, gntK, uxaC, mak, mhpC, mhpE, hyi, ghrA, idnD, ulaD, sgbH, lacZ, bglX, aldA, fucO, rhaA, mtlD, dmlA, manA, uxuB, mngB, prpD, prpB, prpC, malZ, malP, scpB, scpA, uxuA, pflA, pflB, grcA, tdcE, mhpD, paaK, pfkA, gph, pgm, yqaB, appA, cpsG, tdcD, scpC, deoB, yhfW, pta, phnN, rbsK, araB, araD, ulaF, sgbE, rhaB, rhaD, srlD, uxaB, ttdA, ttdB, tauD, kbaZ, kbaY, gatZ, gatY, treC, otsB, otsA, treF, treA, glxR, garR, ushA, galE, galT, allD, ulaE, xylA, xylB

Subsystem: Alternate Carbon Metabolism